One subsystem of Path2Models BMID000000142616, a genome-scale metabolic model of Saccharothrix espanaensis (strain ATCC 51144 / DSM 44229 / JCM 9112 / NBRC 15066 / NRRL 15764): 18 reactions and 16 genes.
The model assigns no subsystems; reactions are grouped by the KEGG pathway of their KEGG reaction, so a group may be only a fragment of its pathway. Arrows are two-way because the pipeline did not curate directions.

1. 4-(2-carboxyphenyl)-4-oxobutanoyl-CoA dehydratase (cyclizing), EC 4.1.3.36
   H2O + 1,4-dihydroxy-2-naphthoyl-CoA(4-) <=> H(+) + 4-(2'-carboxyphenyl)-4-oxobutyryl-CoA  (intracellular)
   Genes: BN6_80520
   KEGG R07263

2. O-Succinylbenzoate:CoA ligase (AMP-forming), EC 6.2.1.26
   diphosphate(3-) + AMP + 4-(2'-carboxyphenyl)-4-oxobutyryl-CoA <=> CoA + 2-succinatobenzoate + ATP  (intracellular)
   Genes: BN6_80530
   KEGG R04030

3. (1R,6R)-6-hydroxy-2-succinylcyclohexa-2,4-diene-1-carboxylate hydrolyase (2-succinylbenzoate-forming), EC 4.2.1.113
   2-succinatobenzoate + H2O <=> (1R,6R)-2-(3-carboxylatopropanoyl)-6-hydroxycyclohexa-2,4-diene-1-carboxylate  (intracellular)
   Genes: BN6_04920 or BN6_27930 or BN6_67380
   KEGG R04031

4. 2-polyprenylphenol,NADPH:oxygen oxidoreductase (6-hydroxylating)
   H2O + NADP(+) + 2-Polyprenyl-6-hydroxyphenol <=> H(+) + dioxygen + 2-Polyprenylphenol + NADPH  (intracellular)
   Genes: BN6_75170
   KEGG R08768

5. R04987, EC 1.14.13.-
   3-(all-trans-octaprenyl)benzene-1,2-diol + H2O + NADP(+) <=> H(+) + 2-octaprenylphenol + dioxygen + NADPH  (intracellular)
   Genes: BN6_75170
   KEGG R04987

6. 4-Hydroxyphenylpyruvate:oxygen oxidoreductase (hydroxylating,decarboxylating), EC 1.13.11.27
   CO(2) + homogentisate <=> 3-(4-hydroxyphenyl)pyruvate + dioxygen  (intracellular)
   Genes: BN6_07800
   KEGG R02521

7. L-tyrosine:2-oxoglutarate aminotransferase, EC 2.6.1.1, 2.6.1.5, 2.6.1.57, 2.6.1.9
   2-oxoglutarate + L-tyrosine zwitterion <=> 3-(4-hydroxyphenyl)pyruvate + L-glutamate  (intracellular)
   Genes: BN6_01860 or BN6_09630 or BN6_68610
   KEGG R00734

8. chorismate hydroxymutase, EC 5.4.4.2, 5.4.99.6
   chorismate(2-) <=> isochorismate(2-)  (intracellular)
   Genes: BN6_27000 or BN6_80470
   KEGG R01717

9. 2-succinyl-5-enolpyruvyl-6-hydroxy-3-cyclohexene-1-carboxylate synthase, EC 2.2.1.9
   H(+) + 2-oxoglutarate + isochorismate(2-) <=> CO(2) + 2-succinyl-5-enolpyruvyl-6-hydroxy-3-cyclohexene-1-carboxylate  (intracellular)
   Genes: BN6_80510
   KEGG R08165

10. all-trans-polyprenyl diphosphate:1,4-dihydroxy-2-naphthoate polyprenyltransferase, EC 2.5.1.74
   1,4-dihydroxy-2-naphthoate + all-trans-Octaprenyl diphosphate <=> diphosphate(3-) + CO(2) + 2-Demethylmenaquinone  (intracellular)
   Genes: BN6_80550
   KEGG R05617

11. S-adenosyl-L-methione:demethylmenaquinone methyltransferase, EC 2.1.1.163
   H(+) + S-adenosyl-L-homocysteine + Menaquinone <=> S-adenosyl-L-methionine + 2-Demethylmenaquinone  (intracellular)
   Genes: BN6_80360
   KEGG R04993

12. R06859, EC 2.1.1.163
   H(+) + Phylloquinone + S-adenosyl-L-homocysteine <=> S-adenosyl-L-methionine + demethylphylloquinone  (intracellular)
   Genes: BN6_80360
   KEGG R06859

13. R06858, EC 2.5.1.-
   1,4-dihydroxy-2-naphthoate + Phytyl diphosphate <=> diphosphate(3-) + CO(2) + demethylphylloquinone  (intracellular)
   Genes: BN6_80550
   KEGG R06858

14. Polyisopentenylpyrolinate:4-hydroxybenzoate nonaprenyltransferase, EC 2.5.1.-, 2.5.1.39
   H(+) + diphosphate(3-) + 4-Hydroxy-3-polyprenylbenzoate <=> 4-hydroxybenzoate + all-trans-Polyprenyl diphosphate  (intracellular)
   Genes: BN6_50320
   KEGG R05000

15. R05616, EC 2.5.1.-, 2.5.1.39
   all-trans-Hexaprenyl diphosphate + 4-hydroxybenzoate <=> diphosphate(3-) + 3-hexaprenyl-4-hydroxybenzoate  (intracellular)
   Genes: BN6_50320
   KEGG R05616

16. solanesyl-diphosphate:4-hydroxybenzoate nonaprenyltransferase, EC 2.5.1.39
   H(+) + diphosphate(3-) + nonaprenyl-4-hydroxybenzoate <=> 4-hydroxybenzoate + Solanesyl diphosphate  (intracellular)
   Genes: BN6_50320
   KEGG R07273

17. R08774, EC 2.1.1.201
   S-adenosyl-L-homocysteine + 2-Polyprenyl-3-methyl-6-methoxy-1,4-benzoquinone <=> S-adenosyl-L-methionine + 2-Polyprenyl-6-methoxy-1,4-benzoquinone  (intracellular)
   Genes: BN6_80360
   KEGG R08774

18. methyltransferase, EC 2.1.1.163, 2.1.1.201
   H(+) + S-adenosyl-L-homocysteine + 2-Octaprenyl-3-methyl-6-methoxy-1,4-benzoquinone <=> S-adenosyl-L-methionine + 6-methoxy-2-octaprenyl-1,4-benzoquinone  (intracellular)
   Genes: BN6_80360
   KEGG R04990

Subsystem: Ubiquinone and other terpenoid-quinone biosynthesis